A KEGG organism pathway
Organism: Desulfovectis peckii JCM 17209
Derived from the reference map by orthology, which does not show that the pathway is active here.
Only part of this genome's gene assignments is listed here.

Reaction sequence 1 (genes listed for only part of it):
Step 1: Glycine + Lipoylprotein => [Protein]-S8-aminomethyldihydrolipoyllysine + CO2. Reaction R03425.
Step 2: [Protein]-S8-aminomethyldihydrolipoyllysine + Tetrahydrofolate <=> Dihydrolipoylprotein + 5,10-Methylenetetrahydrofolate + Ammonia (R04125, EC 2.1.2.10). Catalysed by glycine cleavage system T protein (aminomethyltransferase): gcvT (JCM17209_17710).
Step 3: Dihydrolipoylprotein => Lipoylprotein. Dihydrolipoylprotein + NAD+ <=> Lipoylprotein + NADH + H+ (R03815, EC 1.8.1.4). Catalysed by dihydrolipoyl dehydrogenase: lpdA (JCM17209_09220).
Step 4: From the substrate of step 2: Glycine + Tetrahydrofolate => Ammonia + 5,10-Methylenetetrahydrofolate. Glycine + Tetrahydrofolate + NAD+ <=> 5,10-Methylenetetrahydrofolate + Ammonia + CO2 + NADH + H+ (R01221, EC 1.4.1.27). Catalysed by dihydrolipoyl dehydrogenase: lpdA; glycine cleavage system T protein (aminomethyltransferase): gcvT.

Further reactions:
Phosphoenolpyruvate => Pyruvate. ATP + Pyruvate <=> ADP + Phosphoenolpyruvate (R00200, EC 2.7.1.40). Catalysed by pyruvate kinase: pyk (JCM17209_17450).
Acetate => Acetyl-CoA. ATP + Acetate + CoA <=> AMP + Diphosphate + Acetyl-CoA (R00235, EC 6.2.1.1). Catalysed by acetyl-CoA synthetase: acs (JCM17209_01140).
Pyruvate => Acetyl-CoA. Pyruvate + CoA + NAD+ <=> Acetyl-CoA + CO2 + NADH + H+ (R00209, EC 1.2.1.104). Catalysed by dihydrolipoyl dehydrogenase: lpdA.
2-Oxoglutarate => Succinyl-CoA. 2-Oxoglutarate + CoA + NAD+ <=> Succinyl-CoA + CO2 + NADH + H+ (R08549, EC 1.2.1.105). Catalysed by dihydrolipoyl dehydrogenase: lpdA.
L-Serine => Ammonia + Pyruvate. L-Serine <=> Pyruvate + Ammonia (R00220, EC 4.3.1.19). Catalysed by threonine dehydratase: ilvA (JCM17209_07530).

The pathway described above: Carbon metabolism - Desulfovectis peckii JCM 17209
KEGG pathway dpk01200
Class: Pathway map

Carbon metabolism is the most basic aspect of life. This map presents an overall view of central carbon metabolism, where the number of carbons is shown for each compound denoted by a circle, excluding a cofactor (CoA, CoM, THF, or THMPT) that is replaced by an asterisk. The map contains carbon utilization pathways of glycolysis (map00010), pentose phosphate pathway (map00030), and citrate cycle (map00020), and six known carbon fixation pathways (map00710 and map00720) as well as some pathways of methane metabolism (map00680). The six carbon fixation pathways are: (1) reductive pentose phosphate cycle (Calvin cycle) in plants and cyanobacteria that perform oxygenic photosynthesis, (2) reductive citrate cycle in photosynthetic green sulfur bacteria and some chemolithoautotrophs, (3) 3-hydroxypropionate bi-cycle in photosynthetic green nonsulfur bacteria, two variants of 4-hydroxybutyrate pathways in Crenarchaeota called (4) hydroxypropionate-hydroxybutyrate cycle and (5) dicarboxylate-hydroxybutyrate cycle, and (6) reductive acetyl-CoA pathway in methanogenic bacteria.
